Amino sugar and nucleotide sugar metabolism in Bifidobacterium animalis subsp. lactis Bi-07
Subsystem of Path2Models BMID000000142303, a genome-scale metabolic model of Bifidobacterium animalis subsp. lactis Bi-07. It holds 24 reactions and 20 genes.
The model assigns no subsystems; reactions are grouped by the KEGG pathway of their KEGG reaction, so a group may be only a fragment of its pathway. Arrows are two-way because the pipeline did not curate directions.

reaction | equation | compartment | EC | gene rule | PMID
MNXR55998_i: UDP-glucose 4-epimerase | UDP-D-glucose(2-) <-> UDP-alpha-D-galactose | intracellular | 5.1.3.2 | W91_0477 | -
MNXR56013_i: UDP-glucose:alpha-D-galactose-1-phosphate uridylyltransferase | alpha-D-galactose 1-phosphate(2-) + UDP-D-glucose(2-) <-> alpha-D-glucose 1-phosphate(2-) + UDP-alpha-D-galactose | intracellular | 2.7.7.12 | W91_1389 | -
MNXR34277_i: alpha-D-Glucose 1-phosphate 1,6-phosphomutase | alpha-D-glucose 6-phosphate(2-) <-> alpha-D-glucose 1-phosphate(2-) | intracellular | 5.4.2.10, 5.4.2.2, 5.4.2.5, 5.4.2.6, 5.4.2.8 | W91_0441 | -
MNXR37123_i: UTP:alpha-D-glucose-1-phosphate uridylyltransferase | H(+) + diphosphate(3-) + UDP-D-glucose(2-) <-> H(+) + UTP (3-) + alpha-D-glucose 1-phosphate(2-) | intracellular | 2.7.7.9 | W91_0831 | -
MNXR33815_i: ATP:alpha-D-glucose-1-phosphate adenylyltransferase | H(+) + ATP + alpha-D-glucose 1-phosphate(2-) <-> diphosphate(3-) + ADP-D-glucose | intracellular | 2.7.7.27 | W91_0936 | -
MNXR5200_i: UTP:N-acetyl-alpha-D-glucosamine-1-phosphate uridylyltransferase | H(+) + diphosphate(3-) + UDP-N-acetyl-alpha-D-glucosamine(2-) <-> H(+) + UTP (3-) + N-acetyl-alpha-D-glucosamine 1-phosphate(2-) | intracellular | 2.7.7.23 | W91_0769 | -
MNXR2417_i: Acetyl-CoA:D-glucosamine-1-phosphate N-acetyltransferase | H(+) + CoA + N-acetyl-alpha-D-glucosamine 1-phosphate(2-) <-> acetyl-CoA(4-) + alpha-D-glucosamine 1-phosphate(1-) | intracellular | 2.3.1.157 | W91_0769 | -
MNXR4183_i: D-Glucosamine 1-phosphate 1,6-phosphomutase | alpha-D-glucosamine 1-phosphate(1-) <-> 2-ammonio-2-deoxy-D-glucopyranose 6-phosphate(1-) | intracellular | 5.4.2.10, 5.4.2.2 | W91_1363 | -
MNXR37162_i: L-glutamine:D-fructose-6-phosphate isomerase (deaminating) | L-glutamine zwitterion + beta-D-fructofuranose 6-phosphate(2-) <-> 2-ammonio-2-deoxy-D-glucopyranose 6-phosphate(1-) + L-glutamate | intracellular | 2.6.1.16 | W91_0577 or W91_1620 | -
MNXR37125_i: D-glucosamine-6-phosphate aminohydrolase (ketol isomerizing) | H2O + 2-ammonio-2-deoxy-D-glucopyranose 6-phosphate(1-) <-> NH4(+) + beta-D-fructofuranose 6-phosphate(2-) | intracellular | 3.5.99.6 | W91_1620 or W91_0577 | -
MNXR35757_i: alpha-D-Glucose 6-phosphate ketol-isomerase | beta-D-fructofuranose 6-phosphate(2-) <-> alpha-D-glucose 6-phosphate(2-) | intracellular | 5.3.1.9 | W91_0300 | -
MNXR14977_i: Polyphosphate:D-glucose 6-phosphotransferase | an oligophosphate + alpha-D-glucose <-> an oligophosphate + alpha-D-glucose 6-phosphate(2-) | intracellular | 2.7.1.63 | W91_0717 | -
MNXR14890_i: ATP:alpha-D-glucose 6-phosphotransferase | H(+) + alpha-D-glucose 6-phosphate(2-) + ADP <-> ATP + alpha-D-glucose | intracellular | 2.7.1.1, 2.7.1.2 | W91_0717 | -
MNXR35952_i: ATP:D-fructose 6-phosphotransferase | H(+) + ADP + beta-D-fructofuranose 6-phosphate(2-) <-> beta-D-fructofuranose + ATP | intracellular | 2.7.1.1, 2.7.1.4 | W91_1205 | -
MNXR35641_i: D-mannose-6-phosphate aldose-ketose-isomerase | beta-D-fructofuranose 6-phosphate(2-) <-> D-mannopyranose 6-phosphate(2-) | intracellular | 5.3.1.8 | W91_0466 | -
MNXR55540_i: UTP:alpha-D-galactose-1-phosphate uridylyltransferase | H(+) + diphosphate(3-) + UDP-alpha-D-galactose <-> H(+) + UTP (3-) + alpha-D-galactose 1-phosphate(2-) | intracellular | 2.7.7.10 | W91_1389 | -
MNXR32659_i: ATP:D-galactose 1-phosphotransferase | H(+) + alpha-D-galactose 1-phosphate(2-) + ADP <-> ATP + D-galactopyranose | intracellular | 2.7.1.6 | W91_1388 | -
MNXR55980_i: Phosphoenolpyruvate:UDP-N-acetyl-D-glucosamine 1-carboxyvinyl-transferase | UDP-N-acetyl-alpha-D-glucosamine(2-) + phosphoenolpyruvate <-> UDP-N-acetyl-3-O-(1-carboxylatovinyl)-alpha-D-glucosamine + phosphate | intracellular | 2.5.1.7 | W91_0251 | -
MNXR56251_i: UDP-N-acetylmuramate:NADP+ oxidoreductase | H(+) + NADH(2-) + UDP-N-acetyl-3-O-(1-carboxylatovinyl)-alpha-D-glucosamine <-> UDP-N-acetyl-alpha-D-muramate + NAD(+) | intracellular | 1.1.1.158 | W91_0379 | -
MNXR24865_i: UDP-glucose:NAD+ 6-oxidoreductase | H2O + UDP-D-glucose(2-) + 2 NAD(+) <-> 3 H(+) + 2 NADH(2-) + UDP-alpha-D-glucuronate(3-) | intracellular | 1.1.1.22 | W91_1426 | -
MNXR55988_i: UDP-N-acetylmuramate:NADP+ oxidoreductase | H(+) + UDP-N-acetyl-3-O-(1-carboxylatovinyl)-alpha-D-glucosamine + NADPH <-> NADP(+) + UDP-N-acetyl-alpha-D-muramate | intracellular | 1.1.1.158 | W91_0379 | -
MNXR5635_i: chitobiose N-acetylglucosaminohydrolase | N,N'-diacetylchitobiose + H2O <-> 2 N-acetyl-D-glucosamine | intracellular | 3.2.1.52 | W91_1050 | -
MNXR14817_i: D-xylose xylohydrolase | H2O + 1,4-beta-D-Xylan <-> D-xylose + 1,4-beta-D-Xylan | intracellular | 3.2.1.37 | W91_0535 | -
MNXR14886_i: alpha-L-arabinan arabinofuranohydrolase | H2O + Arabinan <-> L-arabinopyranose + Arabinan | intracellular | 3.2.1.55 | W91_0062 | -